Alanine and aspartate metabolism in Micrococcus luteus NCTC 2665
Subsystem of AGORA2 Micrococcus luteus NCTC 2665, a genome-scale metabolic model of Micrococcus luteus NCTC 2665, version 2.01. It holds 10 reactions and 10 genes.
Reactions are grouped by the subsystem they have in other AGORA2 strains.

1. L-alanine dehydrogenase, EC 1.4.1.1
   L-alanine + H2O + NAD+ => H+ + NADH + Ammonium + Pyruvate  (cytoplasm)
   Genes: 465515.4.1926.peg

2. Alanine Racemase, EC 5.1.1.1
   L-alanine <=> D-alanine  (cytoplasm)
   Genes: 465515.4.1610.peg

3. D-alanine--D-alanine ligase (EC 6.3.2.4)
   2 D-alanine + ATP => ADP + D-Alanyl-D-alanine + H+ + phosphate  (cytoplasm)

4. N-Acetyl-L-Aspartate Amidohydrolase, EC 3.5.1.15
   N-acetyl-L-aspartate(2-) + H2O => Acetate + L-aspartate  (cytoplasm)
   Genes: g.1629.peg.2162

5. Argininosuccinate Synthase, EC 6.3.4.5
   L-aspartate + ATP + L-citrulline => AMP + N(omega)-(L-Arginino)succinate + H+ + Diphosphate  (cytoplasm)
   Genes: 465515.4.1370_23.peg

6. Argininosuccinate Lyase, EC 4.3.2.1
   N(omega)-(L-Arginino)succinate <=> L-arginine + Fumarate  (cytoplasm)
   Genes: 465515.4.1369_26.peg or 465515.4.1976_25.peg

7. Asparagine Synthase (Glutamine-Hydrolysing), EC 6.3.5.4
   L-aspartate + ATP + L-glutamine + H2O => AMP + L-asparagine + L-glutamate + H+ + Diphosphate  (cytoplasm)
   Genes: 465515.4.1837_11.peg

8. L-Asparagine Amidohydrolase / Cyanoamino Acid Metabolism / Nitrogen Metabolism Ec:3.5.1.1 Ec:3.5.1.38
   L-asparagine + H2O => L-aspartate + Ammonium  (cytoplasm)
   Genes: 465515.4.2217_15.peg

9. L-aspartase, EC 4.3.1.1
   L-aspartate => Fumarate + Ammonium  (cytoplasm)
   Genes: 465515.4.peg.240

10. Aspartate Transaminase, EC 2.6.1.1
   2-Oxoglutarate + L-aspartate <=> L-glutamate + Oxaloacetate  (cytoplasm)
   Genes: 465515.4.1672.peg

Genes: 465515.4.1926.peg, 465515.4.1610.peg, 465515.4.1369_26.peg, 465515.4.1976_25.peg, 465515.4.1370_23.peg, 465515.4.1837_11.peg, 465515.4.peg.240, 465515.4.1672.peg, g.1629.peg.2162, 465515.4.2217_15.peg